A KEGG organism pathway
Organism: Neisseria meningitidis 8013 (serogroup C) (Prokaryotes > Bacteria > Betaproteobacteria > Neisseria)
Derived from the reference map by orthology, which does not show that the pathway is active here.

[Reactions]
  D-Glucose 1-phosphate => UDP-glucose. UTP + D-Glucose 1-phosphate <=> Diphosphate + UDP-glucose (R00289, EC 2.7.7.9). Catalysed by UTP--glucose-1-phosphate uridylyltransferase: galU (NMV_1771).
  D-Glucose 1-phosphate <=> D-Glucose 6-phosphate (R08639, EC 5.4.2.2). Catalysed by phosphomannomutase / phosphoglucomutase: pgm (NMV_1606).
  D-Glucose => D-Glucose 6-phosphate. ATP + D-Glucose <=> ADP + D-Glucose 6-phosphate (R00299, EC 2.7.1.2). Catalysed by glucokinase: glk (NMV_1004).
  beta-D-Glucose 1-phosphate <=> D-Glucose 6-phosphate (R11310, EC 5.4.2.6). Catalysed by beta-phosphoglucomutase: pgmB (NMV_0427).
  D-Glucose 6-phosphate <=> D-Fructose 6-phosphate (R00771, EC 5.3.1.9). Catalysed by glucose-6-phosphate isomerase: pgi2 (NMV_0369), pgi1 (NMV_1006).
  Maltose => D-Glucose + beta-D-Glucose 1-phosphate. Maltose + Orthophosphate <=> D-Glucose + beta-D-Glucose 1-phosphate (R01555, EC 2.4.1.8). Catalysed by maltose phosphorylase: NMV_0426.

Name of this pathway: Starch and sucrose metabolism - Neisseria meningitidis 8013 (serogroup C)
KEGG pathway nmt00500
Class: Metabolism > Carbohydrate metabolism
